Pathway: Acarbose and validamycin biosynthesis - Brevundimonas sp. MF30-B
KEGG pathway brf00525
Organism: Brevundimonas sp. MF30-B (Prokaryotes > Bacteria > Alphaproteobacteria > Brevundimonas)
The steps and any description are KEGG's general ones. This genome's genes are matched to them by orthology.
Class: Metabolism > Biosynthesis of other secondary metabolites

Reactions
- D-Glucose 1-phosphate => dTDP-glucose. dTTP + D-Glucose 1-phosphate <=> Diphosphate + dTDP-glucose (R02328, EC 2.7.7.24). Catalysed by glucose-1-phosphate thymidylyltransferase: rfbA (E4M01_14035).
- dTDP-glucose => dTDP-4-oxo-6-deoxy-D-glucose. dTDP-glucose <=> dTDP-4-oxo-6-deoxy-D-glucose + H2O (R06513, EC 4.2.1.46). Catalysed by dTDP-glucose 4,6-dehydratase: rfbB (E4M01_14045).

Compounds on the reference map, across all species
D-Glucose 1-phosphate; dTDP-glucose; dTDP-4-amino-4,6-dideoxy-D-glucose; Acarbose; dTDP-4-oxo-6-deoxy-D-glucose; Validamycin A; 2-epi-5-epi-Valiolone; 2-epi-5-epi-Valiolone 7-phosphate; 5-epi-Valiolone 7-phosphate; 5-epi-Valiolone; 2-Keto-5-epi-valiolone; Valienone; Valienone 7-phosphate; Salbostatin; Cetoniacytone A; Validoxylamine A; alpha-D-Sedoheptulopyranose 7-phosphate; Acarbose 7IV-phosphate; 5-epi-Valiolol 7-phosphate; 1-epi-Valienol 7-phosphate; 1,7-Diphospho-1-epi-valienol; NDP-1-epi-valienol 7-phosphate; dTDP-acarviose-7-phosphate; 1-epi-Valienol 1-phosphate; NDP-1-epi-valienol; Salbostatin 6'-phosphate; Validamine 7-phosphate; Validone 7-phosphate; Validoxylamine A 7'-phosphate; 2-Amino-5-epi-valiolone; 2-Aminovalienone; Cetoniacytone B; Validamycin B; Valienol 1-phosphate; GDP-valienol; Valienol 7-phosphate

Related pathways
- Pentose phosphate pathway; Amino sugar and nucleotide sugar metabolism
